A KEGG organism pathway
Organism: Helicobacter pylori oki128 (Prokaryotes > Bacteria > Campylobacterota > Helicobacter)
Projected from a reference pathway through KEGG orthologs, so not all of it need apply to this organism.

[Reactions]
UDP-N-acetyl-alpha-D-glucosamine => UDP-N-acetyl-3-(1-carboxyvinyl)-D-glucosamine. Phosphoenolpyruvate + UDP-N-acetyl-alpha-D-glucosamine <=> UDP-N-acetyl-3-(1-carboxyvinyl)-D-glucosamine + Orthophosphate (R00660, EC 2.5.1.7). Catalysed by UDP-N-acetylglucosamine 1-carboxyvinyltransferase: HPOKI128_03090.
UDP-N-acetyl-3-(1-carboxyvinyl)-D-glucosamine => UDP-N-acetylmuramate. UDP-N-acetylmuramate + NAD+ <=> UDP-N-acetyl-3-(1-carboxyvinyl)-D-glucosamine + NADH + H+ (R03191, EC 1.3.1.98). Catalysed by UDP-N-acetylmuramate dehydrogenase: murB (HPOKI128_06925).
UDP-N-acetylmuramate => UDP-N-acetylmuramoyl-L-alanine. ATP + UDP-N-acetylmuramate + L-Alanine <=> ADP + Orthophosphate + UDP-N-acetylmuramoyl-L-alanine (R03193, EC 6.3.2.8). Catalysed by UDP-N-acetylmuramate--alanine ligase: HPOKI128_02975.
UDP-N-acetylmuramoyl-L-alanine => UDP-N-acetylmuramoyl-L-alanyl-D-glutamate. ATP + UDP-N-acetylmuramoyl-L-alanine + D-Glutamate <=> ADP + Orthophosphate + UDP-N-acetylmuramoyl-L-alanyl-D-glutamate (R02783, EC 6.3.2.9). Catalysed by UDP-N-acetylmuramoylalanine--D-glutamate ligase: HPOKI128_02480.
UDP-N-acetylmuramoyl-L-alanyl-gamma-D-glutamyl-L-lysine + D-Alanyl-D-alanine => UDPMurNAc(oyl-L-Ala-D-gamma-Glu-L-Lys-D-Ala-D-Ala). ATP + UDP-N-acetylmuramoyl-L-alanyl-gamma-D-glutamyl-L-lysine + D-Alanyl-D-alanine <=> ADP + Orthophosphate + UDPMurNAc(oyl-L-Ala-D-gamma-Glu-L-Lys-D-Ala-D-Ala) (R04573, EC 6.3.2.10). Catalysed by UDP-N-acetylmuramoyl-tripeptide--D-alanyl-D-alanine ligase: HPOKI128_03515.
UDPMurNAc(oyl-L-Ala-D-gamma-Glu-L-Lys-D-Ala-D-Ala) + di-trans,poly-cis-Undecaprenyl phosphate => MurAc(oyl-L-Ala-D-gamma-Glu-L-Lys-D-Ala-D-Ala)-diphospho-undecaprenol. UDPMurNAc(oyl-L-Ala-D-gamma-Glu-L-Lys-D-Ala-D-Ala) + di-trans,poly-cis-Undecaprenyl phosphate <=> UMP + MurAc(oyl-L-Ala-D-gamma-Glu-L-Lys-D-Ala-D-Ala)-diphospho-undecaprenol (R05629, EC 2.7.8.13). Catalysed by phospho-N-acetylmuramoyl-pentapeptide-transferase: HPOKI128_02475.
MurAc(oyl-L-Ala-D-gamma-Glu-L-Lys-D-Ala-D-Ala)-diphospho-undecaprenol => Undecaprenyl-diphospho-N-acetylmuramoyl-(N-acetylglucosamine)-L-alanyl-gamma-D-glutamyl-L-lysyl-D-alanyl-D-alanine. MurAc(oyl-L-Ala-D-gamma-Glu-L-Lys-D-Ala-D-Ala)-diphospho-undecaprenol + UDP-N-acetyl-alpha-D-glucosamine <=> Undecaprenyl-diphospho-N-acetylmuramoyl-(N-acetylglucosamine)-L-alanyl-gamma-D-glutamyl-L-lysyl-D-alanyl-D-alanine + UDP (R05662, EC 2.4.1.227). Catalysed by UDP-N-acetylglucosamine--N-acetylmuramyl-(pentapeptide) pyrophosphoryl-undecaprenol N-acetylglucosamine transferase: HPOKI128_05480.
UDP-N-acetylmuramoyl-L-alanyl-D-glutamate => UDP-N-acetylmuramoyl-L-alanyl-gamma-D-glutamyl-meso-2,6-diaminopimelate. ATP + UDP-N-acetylmuramoyl-L-alanyl-D-glutamate + meso-2,6-Diaminoheptanedioate <=> ADP + Orthophosphate + UDP-N-acetylmuramoyl-L-alanyl-gamma-D-glutamyl-meso-2,6-diaminopimelate (R02788, EC 6.3.2.13). Catalysed by UDP-N-acetylmuramoyl-L-alanyl-D-glutamate--2,6-diaminopimelate ligase: HPOKI128_06525.
UDP-N-acetylmuramoyl-L-alanyl-gamma-D-glutamyl-meso-2,6-diaminopimelate + D-Alanyl-D-alanine => UDP-N-acetylmuramoyl-L-alanyl-D-glutamyl-6-carboxy-L-lysyl-D-alanyl-D-alanine. ATP + UDP-N-acetylmuramoyl-L-alanyl-gamma-D-glutamyl-meso-2,6-diaminopimelate + D-Alanyl-D-alanine <=> ADP + Orthophosphate + UDP-N-acetylmuramoyl-L-alanyl-D-glutamyl-6-carboxy-L-lysyl-D-alanyl-D-alanine (R04617, EC 6.3.2.10). Catalysed by UDP-N-acetylmuramoyl-tripeptide--D-alanyl-D-alanine ligase: HPOKI128_03515.
UDP-N-acetylmuramoyl-L-alanyl-D-glutamyl-6-carboxy-L-lysyl-D-alanyl-D-alanine + di-trans,poly-cis-Undecaprenyl phosphate => Undecaprenyl-diphospho-N-acetylmuramoyl-L-alanyl-D-glutamyl-meso-2,6-diaminopimeloyl-D-alanyl-D-alanine. UDP-N-acetylmuramoyl-L-alanyl-D-glutamyl-6-carboxy-L-lysyl-D-alanyl-D-alanine + di-trans,poly-cis-Undecaprenyl phosphate <=> UMP + Undecaprenyl-diphospho-N-acetylmuramoyl-L-alanyl-D-glutamyl-meso-2,6-diaminopimeloyl-D-alanyl-D-alanine (R05630, EC 2.7.8.13). Catalysed by phospho-N-acetylmuramoyl-pentapeptide-transferase: HPOKI128_02475.
Undecaprenyl-diphospho-N-acetylmuramoyl-L-alanyl-D-glutamyl-meso-2,6-diaminopimeloyl-D-alanyl-D-alanine => Undecaprenyl-diphospho-N-acetylmuramoyl-(N-acetylglucosamine)-L-alanyl-D-glutamyl-meso-2,6-diaminopimeloyl-D-alanyl-D-alanine. Undecaprenyl-diphospho-N-acetylmuramoyl-L-alanyl-D-glutamyl-meso-2,6-diaminopimeloyl-D-alanyl-D-alanine + UDP-N-acetyl-alpha-D-glucosamine <=> Undecaprenyl-diphospho-N-acetylmuramoyl-(N-acetylglucosamine)-L-alanyl-D-glutamyl-meso-2,6-diaminopimeloyl-D-alanyl-D-alanine + UDP (R05032, EC 2.4.1.227). Catalysed by UDP-N-acetylglucosamine--N-acetylmuramyl-(pentapeptide) pyrophosphoryl-undecaprenol N-acetylglucosamine transferase: HPOKI128_05480.
UDP-N-acetyl-3-(1-carboxyvinyl)-D-glucosamine => UDP-N-acetylmuramate. UDP-N-acetylmuramate + NADP+ <=> UDP-N-acetyl-3-(1-carboxyvinyl)-D-glucosamine + NADPH + H+ (R03192, EC 1.3.1.98). Catalysed by UDP-N-acetylmuramate dehydrogenase: murB.
trans,trans-Farnesyl diphosphate => di-trans,poly-cis-Undecaprenyl diphosphate. trans,trans-Farnesyl diphosphate + 8 Isopentenyl diphosphate <=> di-trans,poly-cis-Undecaprenyl diphosphate + 8 Diphosphate (R06447, EC 2.5.1.31). Catalysed by undecaprenyl diphosphate synthase: HPOKI128_05865.

[Other genes on the map]
HPOKI128_02850: penicillin-binding protein 1A [K05366; EC 2.4.99.28, 3.4.16.4]
HPOKI128_00140: cell division protein FtsW [K03588; EC 2.4.99.28]
HPOKI128_00120: penicillin-binding protein 2 [K05515; EC 3.4.16.4]
HPOKI128_00160: cell division protein FstI [K03587; EC 3.4.16.4]

This pathway is Peptidoglycan biosynthesis - Helicobacter pylori oki128.
KEGG pathway hpyd00550
Class: Metabolism > Glycan biosynthesis and metabolism
